Chloroalkane and chloroalkene degradation in Methanothermobacter thermautotrophicus (strain ATCC 29096 / DSM 1053 / JCM 10044 / NBRC 100330 / Delta H)
Subsystem of Path2Models BMID000000141581, a genome-scale metabolic model of Methanothermobacter thermautotrophicus (strain ATCC 29096 / DSM 1053 / JCM 10044 / NBRC 100330 / Delta H). It holds 1 reaction and 4 genes.
The model assigns no subsystems; reactions are grouped by the KEGG pathway of their KEGG reaction, so a group may be only a fragment of its pathway. Arrows are two-way because the pipeline did not curate directions.

1. reduced ferredoxin:acetylene oxidoreductase (ATP-hydrolysing), EC 1.18.6.1
   2 H(+) + reduced ferredoxin + H2O + ATP + acetylene <-> oxidized ferredoxin + ADP + phosphate + ethene  (intracellular)
   Genes: nifH or MTH_RS07480 or MTH_RS07485 or cfbC
   KEGG R05496

Genes: nifH, MTH_RS07480, MTH_RS07485, cfbC